Achromobacter xylosoxidans GCA_000967095.1 (cristalzucsd/Achromobacter_xylosoxidans): Reactions with no subsystem
Organism: Achromobacter xylosoxidans
19 reactions and 9 genes.

1. Superoxide dismutase, EC 1.15.1.1
   2 H+ + 2 Superoxide anion -> O2 + Hydrogen peroxide  (periplasm)
   Genes: G_CCH09106__46__1 or G_CCH09106__46__1 or G_CCH09583__46__1 or G_CCH06885__46__1

2. DsbC:glutathione thiotransferase
   Protein disulfide isomerase II (oxidized) + 2 Reduced glutathione -> Protein disulfide isomerase II (reduced) + Oxidized glutathione  (periplasm)
   Genes: G_CCH05790__46__1

3. NADH peroxidase, EC 1.11.1.1
   H+ + Hydrogen peroxide + NADH -> NAD+ + 2 H2O  (cytoplasm)
   Genes: G_CCH07342__46__1

4. Aminopeptidase
   H2O + L alanylglycine <-> L-Alanine + Glycine  (cytoplasm)

5. E. coli biomass objective function (iML1515) - core - with 75.37 GAM estimate
   0.000714625 10-Formyltetrahydrofolate [cytoplasm] + 0.000714625 Pyridoxal 5'-phosphate [cytoplasm] + 0.000492846 Two disacharide linked murein units, tripeptide crosslinked tetrapeptide (A2pm->D-ala) (middle of chain) [periplasm] + 0.192098 L-Threonine [cytoplasm] + 0.000714625 Reduced glutathione [cytoplasm] + 0.000714625 Thiamine diphosphate [cytoplasm] + 0.000255337 Nickel [cytoplasm] + 0.000546247 Manganese [cytoplasm] + 2.24322e-05 Molybdopterin guanine dinucleotide [cytoplasm] + 0.000714625 Siroheme [cytoplasm] + 0.279582 L-Serine [cytoplasm] + 0.176177 CTP [cytoplasm] + 0.000894083 Acetyl-CoA [cytoplasm] + 0.237993 L-Arginine [cytoplasm] + 0.315858 L-Aspartate [cytoplasm] + 0.00109567 Two linked disacharide tripeptide murein units (uncrosslinked, middle of chain) [periplasm] + 0.000714625 5-Methyltetrahydrofolate [cytoplasm] + 0.00586762 NAD+ [cytoplasm] + 0.00685773 Magnesium [cytoplasm] + 0.438244 L-Methionine [cytoplasm] + 0.010287 Ammonium [cytoplasm] + 0.000714625 Chorismate [cytoplasm] + 0.000269566 Zinc [cytoplasm] + 0.000714625 Ubiquinol-8 [cytoplasm] + 0.550902 L-Tyrosine [cytoplasm] + 0.0116256 L-Cysteine [cytoplasm] + 0.000714625 S-Adenosyl-L-methionine [cytoplasm] + 0.280834 L-Tryptophan [cytoplasm] + 0.111063 L-Lysine [cytoplasm] + 75.4606 ATP [cytoplasm] + 0.000714625 5,6,7,8-Tetrahydrofolate [cytoplasm] + 0.0197853 DTTP [cytoplasm] + 0.126409 Phosphatidylethanolamine (dihexadecanoyl, n-C16:0) [periplasm] + 0.0303372 Phosphatidylglycerol (dihexadecanoyl, n-C16:0) [periplasm] + 0.302691 Glycogen [cytoplasm] + 0.0417704 DCTP [cytoplasm] + 0.00842653 Cardiolipin (tetrahexadecanoyl, n-C16:0) [periplasm] + 0.000282021 Cardiolipin (tetraoctadec-11-enoyl, n-C18:1) [periplasm] + 0.00423127 Phosphatidylethanolamine (dioctadec-11-enoyl, n-C18:1) [periplasm] + 1.97629e-05 Co2+ [cytoplasm] + 0.0834495 UTP [cytoplasm] + 0.154303 Potassium [cytoplasm] + 0.00530832 Fe2+ [cytoplasm] + 0.0197611 DATP [cytoplasm] + 0.00143246 NADP+ [cytoplasm] + 0.169985 L-Glutamate [cytoplasm] + 0.385286 L-Isoleucine [cytoplasm] + 0.000714625 Heme O [cytoplasm] + 0.00438347 Two linked disacharide tetrapeptide murein units (uncrosslinked, middle of chain) [periplasm] + 0.0839953 L-Glutamine [cytoplasm] + 0.00101551 Phosphatidylglycerol (dioctadec-11-enoyl, n-C18:1) [periplasm] + 0.00617235 Iron (Fe3+) [cytoplasm] + 2.24322e-05 Molybdopterin cytosine dinucleotide [cytoplasm] + 0.166992 L-Alanine [cytoplasm] + 0.537977 L-Phenylalanine [cytoplasm] + 0.000714625 5,10-Methylenetetrahydrofolate [cytoplasm] + 0.000560476 Copper [cytoplasm] + 0.000176253 Undecaprenyl diphosphate [cytoplasm] + 0.0152015 KDO(2)-lipid IV(A) [extracellular] + 70.457 H2O [cytoplasm] + 0.00411464 Calcium [cytoplasm] + 0.0813022 Glycine [cytoplasm] + 9.93425e-05 Malonyl CoA [cytoplasm] + 0.00443805 Two disacharide linked murein units, tetrapeptide corsslinked tetrapeptide (A2pm->D-ala) (middle of chain) [periplasm] + 0.00411464 Chloride [cytoplasm] + 0.00802618 Phosphatidylethanolamine (dihexadec-9enoyl, n-C16:1) [periplasm] + 0.00822014 L-Histidine [cytoplasm] + 2.05534e-05 [2Fe-2S] iron-sulfur cluster [cytoplasm] + 0.000714625 Riboflavin [cytoplasm] + 0.00192628 Phosphatidylglycerol (dihexadec-9-enoyl, n-C16:1) [periplasm] + 0.00342926 Sulfate [cytoplasm] + 0.106617 Putrescine [cytoplasm] + 0.17603 GTP [cytoplasm] + 6.4092e-06 Biotin [cytoplasm] + 0.000714625 Protoheme [cytoplasm] + 0.00107354 NADPH [cytoplasm] + 0.241178 L-Valine [cytoplasm] + 0.319096 L-Proline [cytoplasm] + 5.53361e-06 Molybdate [cytoplasm] + 0.000205534 [4Fe-4S] iron-sulfur cluster [cytoplasm] + 0.000144207 NADH [cytoplasm] + 0.00184585 CoA [cytoplasm] + 0.192098 L-Asparagine [cytoplasm] + 0.315858 L-Leucine [cytoplasm] + 0.00054824 Three disacharide linked murein units (tetrapeptide crosslinked tetrapeptide (A2pm->D-ala) & tetrapeptide corsslinked tetrapeptide (A2pm->D-ala)) (middle of chain) [periplasm] + 0.0417354 DGTP [cytoplasm] + 0.000714625 FAD [cytoplasm] + 0.000314051 Succinyl-CoA [cytoplasm] + 0.000535079 Cardiolipin (tetrahexadec-9-enoyl, n-C16:1) [periplasm] -> 75.3772 H+ [cytoplasm] + 75.3772 ADP [cytoplasm] + 75.3741 Phosphate [cytoplasm] + 0.642056 Diphosphate [cytoplasm]

6. Aminopeptidase
   H2O + Ala Gln <-> L-Glutamine + L-Alanine  (cytoplasm)

7. Aminopeptidase
   H2O + Ala L glu L <-> L-Glutamate + L-Alanine  (cytoplasm)

8. Aminopeptidase
   H2O + Ala His <-> L-Alanine + L-Histidine  (cytoplasm)

9. Aminopeptidase
   H2O + Ala Leu <-> L-Alanine + L-Leucine  (cytoplasm)

10. Aminopeptidase
   H2O + Ala L Thr L <-> L-Threonine + L-Alanine  (cytoplasm)

11. Aminopeptidase
   H2O + Met L ala L <-> L-Methionine + L-Alanine  (cytoplasm)

12. E. coli biomass objective function (iML1515) - WT - with 75.37 GAM estimate
   0.000223 10-Formyltetrahydrofolate [cytoplasm] + 0.000223 Pyridoxal 5'-phosphate [cytoplasm] + 0.000605 Two disacharide linked murein units, tripeptide crosslinked tetrapeptide (A2pm->D-ala) (middle of chain) [periplasm] + 0.246506 L-Threonine [cytoplasm] + 0.000223 Adenosylcobalamin [cytoplasm] + 0.000223 Reduced glutathione [cytoplasm] + 0.000223 Thiamine diphosphate [cytoplasm] + 0.000307 Nickel [cytoplasm] + 0.000658 Manganese [cytoplasm] + 7e-06 Molybdopterin guanine dinucleotide [cytoplasm] + 0.000223 Siroheme [cytoplasm] + 0.209684 L-Serine [cytoplasm] + 0.129799 CTP [cytoplasm] + 0.000279 Acetyl-CoA [cytoplasm] + 0.28742 L-Arginine [cytoplasm] + 0.234232 L-Aspartate [cytoplasm] + 0.001345 Two linked disacharide tripeptide murein units (uncrosslinked, middle of chain) [periplasm] + 0.000223 5-Methyltetrahydrofolate [cytoplasm] + 0.001787 NAD+ [cytoplasm] + 0.008253 Magnesium [cytoplasm] + 0.149336 L-Methionine [cytoplasm] + 0.012379 Ammonium [cytoplasm] + 0.000223 Chorismate [cytoplasm] + 0.000324 Zinc [cytoplasm] + 0.000223 Ubiquinol-8 [cytoplasm] + 0.133993 L-Tyrosine [cytoplasm] + 0.088988 L-Cysteine [cytoplasm] + 0.000223 S-Adenosyl-L-methionine [cytoplasm] + 0.055234 L-Tryptophan [cytoplasm] + 0.333448 L-Lysine [cytoplasm] + 75.5522 ATP [cytoplasm] + 0.000223 5,6,7,8-Tetrahydrofolate [cytoplasm] + 0.024805 DTTP [cytoplasm] + 0.044164 Phosphatidylethanolamine (dihexadecanoyl, n-C16:0) [periplasm] + 0.010599 Phosphatidylglycerol (dihexadecanoyl, n-C16:0) [periplasm] + 0.154187 Glycogen [cytoplasm] + 0.025612 DCTP [cytoplasm] + 0.002944 Cardiolipin (tetrahexadecanoyl, n-C16:0) [periplasm] + 0.00118 Cardiolipin (tetraoctadec-11-enoyl, n-C18:1) [periplasm] + 0.008151 Core oligosaccharide lipid A [extracellular] + 0.017704 Phosphatidylethanolamine (dioctadec-11-enoyl, n-C18:1) [periplasm] + 2.4e-05 Co2+ [cytoplasm] + 0.140101 UTP [cytoplasm] + 0.18569 Potassium [cytoplasm] + 0.006388 Fe2+ [cytoplasm] + 0.024805 DATP [cytoplasm] + 0.000112 NADP+ [cytoplasm] + 0.255712 L-Glutamate [cytoplasm] + 0.006744 Spermidine [cytoplasm] + 0.282306 L-Isoleucine [cytoplasm] + 0.000223 Heme O [cytoplasm] + 0.005381 Two linked disacharide tetrapeptide murein units (uncrosslinked, middle of chain) [periplasm] + 0.255712 L-Glutamine [cytoplasm] + 0.004249 Phosphatidylglycerol (dioctadec-11-enoyl, n-C18:1) [periplasm] + 0.007428 Iron (Fe3+) [cytoplasm] + 7e-06 Molybdopterin cytosine dinucleotide [cytoplasm] + 0.499149 L-Alanine [cytoplasm] + 0.180021 L-Phenylalanine [cytoplasm] + 0.000223 5,10-Methylenetetrahydrofolate [cytoplasm] + 0.000223 2-Demethylmenaquinol 8 [cytoplasm] + 0.000674 Copper [cytoplasm] + 3e-06 Lipoate (protein bound) [cytoplasm] + 5.5e-05 Undecaprenyl diphosphate [cytoplasm] + 70.0288 H2O [cytoplasm] + 0.004952 Calcium [cytoplasm] + 0.595297 Glycine [cytoplasm] + 3.1e-05 Malonyl CoA [cytoplasm] + 0.005448 Two disacharide linked murein units, tetrapeptide corsslinked tetrapeptide (A2pm->D-ala) (middle of chain) [periplasm] + 0.000223 Menaquinol 8 [cytoplasm] + 0.004952 Chloride [cytoplasm] + 0.03435 Phosphatidylethanolamine (dihexadec-9enoyl, n-C16:1) [periplasm] + 0.092056 L-Histidine [cytoplasm] + 2.5e-05 [2Fe-2S] iron-sulfur cluster [cytoplasm] + 0.000223 Riboflavin [cytoplasm] + 0.008244 Phosphatidylglycerol (dihexadec-9-enoyl, n-C16:1) [periplasm] + 0.004126 Sulfate [cytoplasm] + 0.03327 Putrescine [cytoplasm] + 0.209121 GTP [cytoplasm] + 2e-06 Biotin [cytoplasm] + 0.000223 Protoheme [cytoplasm] + 0.000335 NADPH [cytoplasm] + 0.411184 L-Valine [cytoplasm] + 0.214798 L-Proline [cytoplasm] + 7e-06 Molybdate [cytoplasm] + 0.000248 [4Fe-4S] iron-sulfur cluster [cytoplasm] + 4.5e-05 NADH [cytoplasm] + 0.000168 CoA [cytoplasm] + 0.234232 L-Asparagine [cytoplasm] + 0.437778 L-Leucine [cytoplasm] + 0.000223 Enterochelin [cytoplasm] + 0.000673 Three disacharide linked murein units (tetrapeptide crosslinked tetrapeptide (A2pm->D-ala) & tetrapeptide corsslinked tetrapeptide (A2pm->D-ala)) (middle of chain) [periplasm] + 0.025612 DGTP [cytoplasm] + 0.000223 FAD [cytoplasm] + 9.8e-05 Succinyl-CoA [cytoplasm] + 0.00229 Cardiolipin (tetrahexadec-9-enoyl, n-C16:1) [periplasm] -> 75.3772 H+ [cytoplasm] + 75.3772 ADP [cytoplasm] + 75.3732 Phosphate [cytoplasm] + 0.749831 Diphosphate [cytoplasm]

13. Aminopeptidase
   H2O + Gly Met <-> L-Methionine + Glycine  (cytoplasm)

14. Aminopeptidase
   H2O + Gly Gln <-> L-Glutamine + Glycine  (cytoplasm)

15. DsbD reductase
   Fused thiol:disulfide interchange protein (oxidized) + Reduced thioredoxin -> Fused thiol:disulfide interchange protein (reduced) + Oxidized thioredoxin  (cytoplasm)
   Genes: G_CCH07663__46__1 and G_CCH06282__46__1

16. Glutaredoxin reductase, EC 1.8.4.2
   2 Reduced glutathione + Glutaredoxin (oxidized) -> Glutaredoxin (reduced) + Oxidized glutathione  (cytoplasm)
   Genes: G_CCH06282__46__1

17. DsbG:glutathione thiotransferase
   Periplasmic disulfide isomerase/thiol-disulphide oxidase (oxidized) + 2 Reduced glutathione -> Oxidized glutathione + Periplasmic disulfide isomerase/thiol-disulphide oxidase (reduced)  (periplasm)
   Genes: G_CCH07087__46__1

18. Pyruvate oximation
   Pyruvate + H+ + Hydroxylamine -> H2O + Pyruvic oxime  (periplasm)
   Genes: none (spontaneous)

19. Pyruvic oxime dioxygenase
   O2 + Pyruvic oxime -> Pyruvate + 2 H+ + Nitrite  (periplasm)
   Genes: G_CCH08047__46__1